Others in Escherichia coli KTE7
Subsystem of AGORA2 Escherichia coli KTE7, a genome-scale metabolic model of Escherichia coli KTE7, version 2.01. It holds 6 reactions and 8 genes.

1. Carnityl-CoA dehydratse (CRNCDH), EC 4.2.1.149
   L-Carnitinyl-CoA <=> crotonobetainyl-CoA + H2O  (cytosol)
   Genes: WAW_RS21910 or WP_000004399.1
   MetaNetX MNXR20191

2. 2,3-dihydroxybenzoate adenylate synthase (DHBS), EC 2.7.7.58
   2,3-Dihydroxybenzoate + ATP + H+ => (2,3-Dihydroxybenzoyl)adenylate + Diphosphate  (cytosol)
   Genes: WAW_RS19160
   MetaNetX MNXR1543

3. Protein arginine iminohydrolase (PARGIH)
   L-Arginyl-Protein + H2O + H+ <=> Ammonium + Protein L-citrulline  (cytosol)
   Genes: WAW_RS19730

4. NADPH protein-disulfide oxidoreductase (PRODTHLOX)
   NADP+ + Protein dithiol <=> H+ + NADPH + Protein disulfide  (cytosol)
   Genes: WAW_RS23740
   MetaNetX MNXR7442

5. triphosphoribosyl-dephospho-CoA synthase (TPRDPCOAS)
   ATP + Dephospho-CoA + H+ <=> Adenine + 2-(5-triphosphoribosyl)-3-dephospho-CoA  (cytosol)
   Genes: WP_001295473.1 or WAW_RS08400

6. Peptide-methionine thioredoxin-disulfide S-oxidoreductase (TRDOXOX)
   H2O + Peptide-L-methionine + Oxidized thioredoxin <=> Peptide-L-methionine (R)-S-oxide + Reduced thioredoxin  (cytosol)
   Genes: WAW_RS12600
   MetaNetX MNXR85179

Genes: WAW_RS21910, WP_000004399.1, WAW_RS19160, WAW_RS19730, WAW_RS23740, WP_001295473.1, WAW_RS08400, WAW_RS12600